Cholesterol metabolism in Escherichia coli KTE191
Subsystem of AGORA2 Escherichia coli KTE191, a genome-scale metabolic model of Escherichia coli KTE191, version 2.01. It holds 5 reactions and 6 genes.

- Dimethylallyl diphosphate + Isopentenyl diphosphate => Geranyl diphosphate + Diphosphate in the cytosol. Dimethylallyltranstransferase (EC 2.5.1.1), encoded by A13S_RS20055 and unknown genes and (A13S_RS05655 or WP_001468221.1). Rhea 22411; KEGG R01658; MetaNetX MNXR97512.
- Geranyl diphosphate + Isopentenyl diphosphate => Farnesyl diphosphate + Diphosphate in the cytosol. Geranyltranstransferase (EC 2.5.1.10), encoded by (A13S_RS20055 and (WP_001468221.1 or A13S_RS05655) and unknown genes or A13S_RS20055. Rhea 19364; KEGG R02003; MetaNetX MNXR99634.
- Farnesyl diphosphate + Isopentenyl diphosphate => 2-trans,6-trans,10-trans-geranylgeranyl diphosphate(3-) + Diphosphate in the cytosol. Farnesyltranstransferase (EC 2.5.1.29), encoded by A13S_RS05655 or WP_001468221.1. MetaNetX MNXR55435.
- Farnesyl diphosphate + Isopentenyl diphosphate => Diphosphate + trans,trans,cis-Geranylgeranyl diphosphate in the cytosol. Farnesyltranstransferase (Trans, Trans, Cis-Geranylgeranyl Diphosphate-Generating) (EC 2.5.1.-), encoded by A13S_RS21160. MetaNetX MNXR99666.
- proton + Nicotinamide adenine dinucleotide - reduced + O2 + squalene => (S)-2,3-epoxysqualene + Water + Nicotinamide adenine dinucleotide in the cytosol. Squalene epoxidase (nad[c]), encoded by WP_001298417.1 or WP_001350654.1. MetaNetX MNXR4898.

Genes: A13S_RS20055, A13S_RS05655, WP_001468221.1, A13S_RS21160, WP_001298417.1, WP_001350654.1